One subsystem of Shewanella_baltica_S5_bc05_testmultiplegenomes (TheMEMOLab/SalmonMicrobialGenomeAtlas_SMGA), a genome-scale metabolic model of Shewanella baltica: 11 reactions and 11 genes.

1. Adenosine Deaminase, EC 3.5.4.4
   Adenosine + H2O + H+ => Inosine + Ammonium  (cytosol)
   Genes: Shewanella_baltica_S5_bc05__testmultiplegenomes.RAST.CDS.4683

2. Purine-Nucleoside Phosphorylase (Inosine), EC 2.4.2.1, 2.4.2.15
   Inosine + phosphate <=> Hypoxanthine + alpha-D-Ribose 1-phosphate  (cytosol)
   Genes: (Shewanella_baltica_S5_bc05__testmultiplegenomes.RAST.CDS.1092 or Shewanella_baltica_S5_bc05__testmultiplegenomes.RAST.CDS.1903) or Shewanella_baltica_S5_bc05__testmultiplegenomes.RAST.CDS.1303

3. Purine-Nucleoside Phosphorylase (Deoxyinosine), EC 2.4.2.1, 2.4.2.4
   Deoxyinosine + phosphate <=> 2-Deoxy-D-ribose 1-phosphate + Hypoxanthine  (cytosol)
   Genes: (Shewanella_baltica_S5_bc05__testmultiplegenomes.RAST.CDS.1903 or Shewanella_baltica_S5_bc05__testmultiplegenomes.RAST.CDS.1092) or Shewanella_baltica_S5_bc05__testmultiplegenomes.RAST.CDS.1303

4. Purine-Nucleoside Phosphorylase (Deoxyadenosine), EC 2.4.2.1
   2-deoxyadenosine + phosphate <=> 2-Deoxy-D-ribose 1-phosphate + Adenine  (cytosol)
   Genes: (Shewanella_baltica_S5_bc05__testmultiplegenomes.RAST.CDS.1903 or Shewanella_baltica_S5_bc05__testmultiplegenomes.RAST.CDS.1092) or Shewanella_baltica_S5_bc05__testmultiplegenomes.RAST.CDS.1303

5. Purine-Nucleoside Phosphorylase (Deoxyguanosine), EC 2.4.2.1, 2.4.2.4
   Deoxyguanosine + phosphate <=> 2-Deoxy-D-ribose 1-phosphate + Guanine  (cytosol)
   Genes: (Shewanella_baltica_S5_bc05__testmultiplegenomes.RAST.CDS.1092 or Shewanella_baltica_S5_bc05__testmultiplegenomes.RAST.CDS.1903) or Shewanella_baltica_S5_bc05__testmultiplegenomes.RAST.CDS.1303

6. Purine-Nucleoside Phosphorylase (Guanosine), EC 2.4.2.1, 2.4.2.15
   Guanosine + phosphate <=> Guanine + alpha-D-Ribose 1-phosphate  (cytosol)
   Genes: (Shewanella_baltica_S5_bc05__testmultiplegenomes.RAST.CDS.1903 or Shewanella_baltica_S5_bc05__testmultiplegenomes.RAST.CDS.1092) or Shewanella_baltica_S5_bc05__testmultiplegenomes.RAST.CDS.1303

7. R06605 (unclear reaction, KEGG)
   5-Hydroxy-2-oxo-4-ureido-2,5-dihydro-1H-imidazole-5-carboxylate + H+ => (R)-Allantoin + CO2  (cytosol)

8. Ap5A hydrolase, EC 3.6.1.61
   P1,P5-Bis(5-adenosyl) pentaphosphate + H2O => ADP + ATP + 2 H+  (cytosol)
   Genes: Shewanella_baltica_S5_bc05__testmultiplegenomes.RAST.CDS.3453

9. 5-Nucleotidase (IMP), EC 3.1.3.5, 3.1.3.99
   H2O + IMP => Inosine + phosphate  (cytosol)
   Genes: Shewanella_baltica_S5_bc05__testmultiplegenomes.RAST.CDS.1188 or (Shewanella_baltica_S5_bc05__testmultiplegenomes.RAST.CDS.2690 or Shewanella_baltica_S5_bc05__testmultiplegenomes.RAST.CDS.1387) or (Shewanella_baltica_S5_bc05__testmultiplegenomes.RAST.CDS.1188 or Shewanella_baltica_S5_bc05__testmultiplegenomes.RAST.CDS.1935)

10. RE3352C
   5-Hydroxyisourate + H2O <=> Allantoin + CO2  (cytosol)

11. Guanosine 5-Triphosphate Pyrophosphohydrolase
   GTP + H2O => GMP + H+ + Diphosphate  (cytosol)
   Genes: Shewanella_baltica_S5_bc05__testmultiplegenomes.RAST.CDS.1181 or Shewanella_baltica_S5_bc05__testmultiplegenomes.RAST.CDS.1180

Genes: Shewanella_baltica_S5_bc05__testmultiplegenomes.RAST.CDS.4683, Shewanella_baltica_S5_bc05__testmultiplegenomes.RAST.CDS.3453, Shewanella_baltica_S5_bc05__testmultiplegenomes.RAST.CDS.1188, Shewanella_baltica_S5_bc05__testmultiplegenomes.RAST.CDS.2690, Shewanella_baltica_S5_bc05__testmultiplegenomes.RAST.CDS.1387, Shewanella_baltica_S5_bc05__testmultiplegenomes.RAST.CDS.1935, Shewanella_baltica_S5_bc05__testmultiplegenomes.RAST.CDS.1903, Shewanella_baltica_S5_bc05__testmultiplegenomes.RAST.CDS.1092, Shewanella_baltica_S5_bc05__testmultiplegenomes.RAST.CDS.1303, Shewanella_baltica_S5_bc05__testmultiplegenomes.RAST.CDS.1181, Shewanella_baltica_S5_bc05__testmultiplegenomes.RAST.CDS.1180

Subsystem: Purine catabolism